One subsystem of A_muciniphila_BAA835 (cumbof/muODE), a genome-scale metabolic model of an organism or community that the file does not name: 4 reactions and 2 genes.

reaction | equation | compartment | EC | gene rule | PMID
Succinate:CoA ligase (GDP-forming) | CoA + Succinate + GTP => Phosphate + Succinyl-CoA + GDP | cytosol | 6.2.1.4 | NC_010655_1_1721 and NC_010655_1_1722 | -
Succinate:CoA ligase (IDP-forming) | CoA + Succinate + ITP => Phosphate + Succinyl-CoA + IDP | cytosol | 6.2.1.4 | NC_010655_1_1721 and NC_010655_1_1722 | -
Itaconate:CoA ligase (IDP-forming) | H+ + CoA + ITP + Itaconate <=> Phosphate + IDP + Itaconyl-CoA | cytosol | 6.2.1.4 | NC_010655_1_1721 and NC_010655_1_1722 | -
Itaconate:CoA ligase (GDP-forming) | H+ + CoA + GTP + Itaconate <=> Phosphate + GDP + Itaconyl-CoA | cytosol | 6.2.1.4 | NC_010655_1_1721 and NC_010655_1_1722 | -

Subsystem: itaconate degradation